A KEGG organism pathway
Organism: Legionella pneumophila 2300/99 Alcoy (serogroup 1) (Prokaryotes > Bacteria > other Gammaproteobacteria > Legionella)
Derived from the reference map by orthology, which does not show that the pathway is active here.

[Reaction sequence 1]
1) L-Tyrosine <=> 3-(4-Hydroxyphenyl)pyruvate. L-Tyrosine + 2-Oxoglutarate <=> 3-(4-Hydroxyphenyl)pyruvate + L-Glutamate (R00734, EC 2.6.1.1, 2.6.1.9). Catalysed by aspartate aminotransferase: lpa_00114, aspB (lpa_03698); histidinol-phosphate aminotransferase: hisC (lpa_01856), hisC (lpa_02915).
2) 3-(4-Hydroxyphenyl)pyruvate => Homogentisate. 3-(4-Hydroxyphenyl)pyruvate + Oxygen <=> Homogentisate + CO2 (R02521, EC 1.13.11.27). Catalysed by 4-hydroxyphenylpyruvate dioxygenase: lpa_03277.
3) Homogentisate => 4-Maleylacetoacetate. Homogentisate + Oxygen <=> 4-Maleylacetoacetate (R02519, EC 1.13.11.5). Catalysed by homogentisate 1,2-dioxygenase: hmgA (lpa_01917).
4) 4-Maleylacetoacetate <=> 4-Fumarylacetoacetate (R03181, EC 5.2.1.2). Catalysed by maleylacetoacetate isomerase: maiA (lpa_03279).
5) 4-Fumarylacetoacetate => Acetoacetate + Fumarate. Acetoacetate + Fumarate <=> 4-Fumarylacetoacetate + H2O (R01364, EC 3.7.1.2). Catalysed by fumarylacetoacetate (FAA) hydrolase: lpa_03278.

[Further reactions]
  Tyramine => 4-Hydroxyphenylacetaldehyde. Tyramine + H2O + Oxygen <=> 4-Hydroxyphenylacetaldehyde + Ammonia + Hydrogen peroxide (R02382, EC 1.4.3.21). Catalysed by primary-amine oxidase: tynA (lpa_04254).
  Succinate semialdehyde => Succinate. Succinate semialdehyde + NAD+ + H2O <=> Succinate + NADH + H+ (R00713, EC 1.2.1.16). Catalysed by succinate-semialdehyde dehydrogenase / glutarate-semialdehyde dehydrogenase: gabD (lpa_02300).
  Succinate semialdehyde => Succinate. Succinate semialdehyde + NADP+ + H2O <=> Succinate + NADPH + H+ (R00714, EC 1.2.1.16, 1.2.1.79). Catalysed by succinate-semialdehyde dehydrogenase / glutarate-semialdehyde dehydrogenase: gabD.
  Dopamine => 3,4-Dihydroxyphenylacetaldehyde. Dopamine + H2O + Oxygen <=> 3,4-Dihydroxyphenylacetaldehyde + Ammonia + Hydrogen peroxide (R04300, EC 1.4.3.21). Catalysed by primary-amine oxidase: tynA.
  3,4-Dihydroxyphenylethyleneglycol <=> 3,4-Dihydroxymandelaldehyde. 3,4-Dihydroxyphenylethyleneglycol + NAD+ <=> 3,4-Dihydroxymandelaldehyde + NADH + H+ (R04880, EC 1.1.1.1). Catalysed by alcohol dehydrogenase, propanol-preferring: adhP (lpa_03633).

Name of this pathway: Tyrosine metabolism - Legionella pneumophila 2300/99 Alcoy (serogroup 1)
KEGG pathway lpa00350
Class: Metabolism > Amino acid metabolism
